One subsystem of KBase model GCF_000732945.1, a genome-scale metabolic model of Corynebacterium atypicum: 6 reactions and 6 genes.
The model file names no subsystems; reactions are grouped by the subsystem or pathway that their identifiers have in BiGG, VMH, KEGG or MetaCyc, so a group may be only a fragment of its pathway.

1. UDP-N-acetylmuramate:NADP+ oxidoreductase, EC 1.1.1.158, 1.3.1.98
   NADP + UDP-MurNAc <=> NADPH + H+ + UDP-N-acetylglucosamine enolpyruvate  (cytosol)
   Genes: CATYP_RS01520

2. Phosphoenolpyruvate:UDP-N-acetyl-D-glucosamine 1-carboxyvinyl-transferase, EC 2.5.1.7
   UDP-N-acetylglucosamine + Phosphoenolpyruvate <=> Phosphate + UDP-N-acetylglucosamine enolpyruvate  (cytosol)
   Genes: CATYP_RS08500

3. Acetyl-CoA:D-glucosamine-1-phosphate N-acetyltransferase, EC 2.3.1.157
   Acetyl-CoA + D-Glucosamine1-phosphate => CoA + H+ + N-Acetyl-D-glucosamine1-phosphate  (cytosol)
   Genes: CATYP_RS03475

4. UTP:N-acetyl-alpha-D-glucosamine-1-phosphate uridylyltransferase, EC 2.7.7.23
   UTP + N-Acetyl-D-glucosamine1-phosphate <=> PPi + UDP-N-acetylglucosamine  (cytosol)
   Genes: CATYP_RS03475

5. UDP-N-acetyl-D-glucosamine 4-epimerase, EC 5.1.3.2, 5.1.3.7
   UDP-N-acetylglucosamine <=> UDP-N-acetyl-D-galactosamine  (cytosol)
   Genes: CATYP_RS04365 and CATYP_RS01420

6. D-Glucosamine 1-phosphate 1,6-phosphomutase, EC 5.4.2.10
   D-Glucosamine1-phosphate <=> D-Glucosamine phosphate  (cytosol)
   Genes: CATYP_RS02245

Subsystem: Amino sugar and nucleotide sugar metabolism